P. pastoris model iMT1026 v3 (ymorningrock/ferulic-acid-tolerance): Glutamate metabolism
Organism: Komagataella phaffii GS115
15 reactions and 13 genes.

- H2O + Chitin (monomer) => Acetate + Chitosan in the cytosol. chitin deacetylase (EC 3.5.1.41), encoded by PAS_chr1-1_0103.
- D-Glucosamine 1-phosphate <=> D-Glucosamine 6-phosphate in the cytosol. phosphoglucosamine mutase (EC 5.4.2.10), no gene assigned.
- H2O + NADP + L-Glutamate 5-semialdehyde => 2 H+ + NADPH + L-Glutamate in the mitochondria. D1-pyrroline-5-carboxylate dehydrogenase, mitochondrial (EC 1.5.1.12), encoded by PAS_chr2-2_0496.
- H2O + L-Glutamine => Ammonium + L-Glutamate in the cytosol. glutaminase (EC 3.5.1.2), no gene assigned.
- H+ + L-Glutamate => CO2 + 4-Aminobutanoate in the cytosol. Glutamate Decarboxylase (EC 4.1.1.15), encoded by PAS_chr3_0965 or PAS_chr2-1_0343.
- 2-Oxoglutarate + 4-Aminobutanoate => L-Glutamate + Succinate semialdehyde in the cytosol. 4-aminobutyrate transaminase (EC 2.6.1.19), encoded by PAS_chr4_0677 or PAS_chr2-1_0107.
- H2O + L-Glutamate + NAD+ => H+ + Ammonium + 2-Oxoglutarate + NADH in the cytosol. glutamate dehydrogenase (NAD) (EC 1.4.1.2), encoded by PAS_chr2-1_0311.
- H+ + 2-Oxoglutarate + L-Glutamine + NADPH => 2 L-Glutamate + NADP in the cytosol. glutamate synthase (NADPH) (EC 1.4.1.13), encoded by PAS_chr3_1024.
- 2 H+ + 2-Oxoglutarate + L-Glutamine + 2 Reduced ferredoxin => 2 L-Glutamate + 2 Oxidized ferredoxin in the cytosol. L-glutamate:ferredoxin oxidoreductase (transaminating) (EC 1.4.7.1), encoded by PAS_chr3_1024.
- H+ + Ammonium + 2-Oxoglutarate + NADPH => H2O + L-Glutamate + NADP in the cytosol. glutamate dehydrogenase (NADP) (EC 1.4.1.4), encoded by PAS_chr1-1_0107.
- H+ + 2-Oxoglutarate + L-Glutamine + NADH => 2 L-Glutamate + NAD+ in the cytosol. glutamate synthase (NADH2) (EC 1.4.1.14), encoded by PAS_chr3_1024.
- H2O + NADP + Succinate semialdehyde => 2 H+ + NADPH + Succinate in the cytosol. succinate-semialdehyde dehydrogenase (NADP) (EC 1.2.1.16), encoded by PAS_chr1-3_0024.
- 2 H2O + NAD+ + 1-Pyrroline-5-carboxylate => H+ + NADH + L-Glutamate in the mitochondria. 1-pyrroline-5-carboxylate dehydrogenase, mitochondrial (EC 1.5.1.12), encoded by PAS_chr2-2_0496.
- H+ + NADPH + Oxidized glutathione => NADP + 2 Reduced glutathione in the mitochondria. glutathione oxidoreductase (EC 1.8.1.7), encoded by PAS_chr1-4_0207 or PAS_chr3_1011.
- H2O2 + 2 Reduced glutathione => 2 H2O + Oxidized glutathione in the mitochondria. glutathione peroxidase, mitochondria (EC 1.11.1.19), encoded by PAS_chr1-4_0207 or PAS_chr2-2_0382.

Genes: PAS_chr1-1_0103, PAS_chr2-2_0496, PAS_chr3_1024, PAS_chr4_0677, PAS_chr2-1_0107, PAS_chr3_0965, PAS_chr2-1_0343, PAS_chr2-1_0311, PAS_chr1-1_0107, PAS_chr1-4_0207, PAS_chr3_1011, PAS_chr2-2_0382, PAS_chr1-3_0024